Nucleotide salvage pathway in Sutterella parvirubra YIT 11816
Subsystem of AGORA 1.03 Sutterella parvirubra YIT 11816, a genome-scale metabolic model of Sutterella parvirubra YIT 11816. It holds 4 reactions and 3 genes.

- Adenine + 5-Phospho-alpha-D-ribose 1-diphosphate => AMP + Diphosphate in the cytosol. Adenine Phosphoribosyltransferase (EC 2.4.2.7, 2.4.2.8), encoded by g.27712.CDS.233.
- Guanine + 5-Phospho-alpha-D-ribose 1-diphosphate => GMP + Diphosphate in the cytosol. Guanine Phosphoribosyltransferase (EC 2.4.2.22, 2.4.2.7, 2.4.2.8), encoded by g.27712.CDS.1951.
- Hypoxanthine + 5-Phospho-alpha-D-ribose 1-diphosphate => IMP + Diphosphate in the cytosol. Hypoxanthine Phosphoribosyltransferase (Hypoxanthine) (EC 2.4.2.8), no gene assigned.
- 5-Phospho-alpha-D-ribose 1-diphosphate + uracil => Diphosphate + UMP in the cytosol. uracil phosphoribosyltransferase (EC 2.4.2.9), encoded by unknown gene and g.27712.CDS.467.

Genes: g.27712.CDS.233, g.27712.CDS.1951, g.27712.CDS.467